iCN718 strain model 470.1288: GLY transport
Organism: Acinetobacter baumannii strain 470.1288
3 reactions.

- ATP C10H12N5O13P3 [cytosol] + Glycine [extracellular space] + H2O [cytosol] -> ADP C10H12N5O10P2 [cytosol] + Glycine [cytosol] + H+ [cytosol] + Phosphate [cytosol]. Glycine transport via ABC system, no gene assigned.
- Glycine [extracellular space] + H+ [extracellular space] -> Glycine [cytosol] + H+ [cytosol]. Glycine reversible transport via proton symport, no gene assigned.
- Glycine [extracellular space] + Sodium [extracellular space] -> Glycine [cytosol] + Sodium [cytosol]. Glycine transport via sodium symport, no gene assigned.